Model Exported from COBRA Toolbox (Chao-NNU/Pan-genome-sacle-metabolic-model-of-Aspergillus): Reactions with no subsystem (part 2 of 6)
Organism: Aspergillus fumigatus
1162 reactions and 506 genes.

- (R)-3-hydroxy-dodecanoyl-[acp] + 2 H+ → (2E)-dodecenoyl-[acp] + H2O in the cytosol. enoyl-CoA hydratase (4.2.1.-|2.3.1.-), no gene assigned.
- (2E)-dodecenoyl-[acp] + NADPH(4-) → dodecanoyl-[acp] + H+ + NADP(3-) in the cytosol. enoyl-[acyl-carrier-protein] reductase (NADPH) (1.3.1.10|1.3.1.39|1.3.1.104), no gene assigned.
- dodecanoyl-[acp] + malonyl-[acp] → 3-oxo-tetradecanoyl-[acp] + holo-[acp] + CO2 + 3 H+ in the cytosol. dodecanoyl-[acyl-carrier-protein]:malonyl-[acyl-carrier-protein] C-acyltransferase (decarboxylating) (2.3.1.41) (EC 2.3.1.85, 2.3.1.86, 2.3.1.179, 2.3.1.-), encoded by KEY81188.1.
- 3-oxo-tetradecanoyl-[acp] + NADPH(4-) → (R)-3-hydroxy-tetradecanoyl-[acp] + H+ + NADP(3-) in the cytosol. 3-oxoacyl-[acyl-carrier-protein] reductase (1.1.1.100), encoded by KEY78017.1.
- (R)-3-hydroxy-tetradecanoyl-[acp] + 4 H+ → H2O + (2E)-tetradecenoyl-[acp] in the cytosol. enoyl-CoA hydratase (4.2.1.-|2.3.1.-), no gene assigned.
- NADPH(4-) + (2E)-tetradecenoyl-[acp] → H+ + NADP(3-) + tetradecanoyl-[acp] in the cytosol. enoyl-[acyl-carrier-protein] reductase (NADPH) (1.3.1.10|1.3.1.39|1.3.1.104), no gene assigned.
- H+ + malonyl-[acp] + tetradecanoyl-[acp] → 3-oxo-hexadecanoyl-[acp] + holo-[acp] + CO2 in the cytosol. Tetradecanoyl-[acyl-carrier protein]:malonyl-[acyl-carrier-protein] C-acyltransferase (decarboxylating) (2.3.1.86) (EC 2.3.1.41, 2.3.1.85, 2.3.1.179, 2.3.1.-), encoded by KEY81188.1.
- 3-oxo-hexadecanoyl-[acp] + NADPH(4-) → (R)-3-hydroxy-palmitoyl-[acp] + 3 H+ + NADP(3-) in the cytosol. 3-oxoacyl-[acyl-carrier-protein] reductase (1.1.1.100), encoded by KEY78017.1.
- (R)-3-hydroxy-palmitoyl-[acp] + 2 H+ → H2O + (2E)-hexadecenoyl-[acp] in the cytosol. enoyl-CoA hydratase (4.2.1.-|2.3.1.-), no gene assigned.
- (2E)-hexadecenoyl-[acp] + NADPH(4-) → H+ + palmitoyl-[acp] + NADP(3-) in the cytosol. enoyl-[acyl-carrier-protein] reductase (NADPH) (1.3.1.10|1.3.1.39|1.3.1.104), no gene assigned.
- palmitoyl-[acp] + malonyl-[acp] → 3-oxo-stearoyl-[acp] + holo-[acp] + CO2 + H+ in the cytosol. beta-ketoacyl synthetase (2.3.1.41) (EC 2.3.1.85, 2.3.1.86, 2.3.1.179, 2.3.1.-), encoded by KEY81188.1.
- 3-oxo-stearoyl-[acp] + NADPH(4-) → (R)-3-hydroxy-stearoyl-[acp] + H+ + NADP(3-) in the cytosol. 3-oxoacyl-[acyl-carrier-protein] reductase (1.1.1.100), encoded by KEY78017.1.
- (R)-3-hydroxy-stearoyl-[acp] + 2 H+ → H2O + (2E)-octadecenoyl-[acp] in the cytosol. enoyl-CoA hydratase (4.2.1.-|2.3.1.-), no gene assigned.
- NADPH(4-) + (2E)-octadecenoyl-[acp] → H+ + NADP(3-) + stearoyl-[acp] in the cytosol. enoyl-[acyl-carrier-protein] reductase (NADPH) (1.3.1.10|1.3.1.39|1.3.1.104), no gene assigned.
- 3-oxo-hexanoyl-[acp] + H+ + NADPH(4-) → (R)-3-hydroxy-hexanoyl-[acp] + NADP(3-) in the cytosol. 3-oxoacyl-[acyl-carrier-protein] reductase (1.1.1.100), encoded by KEY78017.1.
- (R)-3-hydroxy-hexanoyl-[acp] + 2 H+ → H2O + (2E)-hexenoyl-[acp] in the cytosol. 3-hydroxyacyl-[acyl-carrier-protein] dehydratase (4.2.1.59) (EC 2.3.1.86), encoded by KEY80502.1.
- (2E)-hexenoyl-[acp] + NADPH(4-) → H+ + hexanoyl-[acp] + NADP(3-) in the cytosol. enoyl-[acyl-carrier-protein] reductase (NADPH) (1.3.1.10|1.3.1.39|1.3.1.104), no gene assigned.
- H+ + hexanoyl-[acp] + malonyl-[acp] → 3-oxo-octanoyl-[acp] + holo-[acp] + CO2 in the cytosol. beta-ketoacyl synthetase (2.3.1.41) (EC 2.3.1.85, 2.3.1.86, 2.3.1.179, 2.3.1.-), encoded by KEY81188.1.
- 3-oxo-octanoyl-[acp] + H+ + NADPH(4-) → (R)-3-hydroxy-octanoyl-[acp] + NADP(3-) in the cytosol. 3-oxoacyl-[acyl-carrier-protein] reductase (1.1.1.100), encoded by KEY78017.1.
- (R)-3-hydroxy-octanoyl-[acp] + 2 H+ → H2O + (2E)-octenoyl-[acp] in the cytosol. 3-hydroxyacyl-[acyl-carrier-protein] dehydratase (4.2.1.59) (EC 2.3.1.86), encoded by KEY80502.1.
- NADPH(4-) + (2E)-octenoyl-[acp] → H+ + NADP(3-) + octanoyl-[acp] in the cytosol. enoyl-[acyl-carrier-protein] reductase (NADPH) (1.3.1.10|1.3.1.39|1.3.1.104), no gene assigned.
- H+ + malonyl-[acp] + octanoyl-[acp] → 3-oxo-decanoyl-[acp] + holo-[acp] + CO2 in the cytosol. beta-ketoacyl synthetase (2.3.1.41) (EC 2.3.1.85, 2.3.1.86, 2.3.1.179, 2.3.1.-), encoded by KEY81188.1.
- 3-ketoglutarate-methylester-[acp] + H+ + NADPH(4-) → 3-hydroxyglutarate-methylester-[acp] + NADP(3-) in the cytosol. 3-hydroxyglutaryl-[acp]-methyl-ester:NADP+ oxidoreductase (1.1.1.100), encoded by KEY78017.1.
- 3-hydroxyglutarate-methylester-[acp] → (2E)-glutarate-methylester-[acp] + H2O in the cytosol. 3-hydroxyacyl-[acyl-carrier-protein] dehydratase (4.2.1.59) (EC 2.3.1.86), encoded by KEY80502.1.
- (2E)-glutarate-methylester-[acp] + H+ + NADPH(4-) → glutarate-methylester-[acp] + NADP(3-) in the cytosol. acyl-[acyl-carrier protein]:NADP+ oxidoreductase (1.3.1.10), no gene assigned.
- glutarate-methylester-[acp] + malonyl-[acp] → 3-ketopimelate-methylester-[acp] + holo-[acp] + CO2 in the cytosol. beta-ketoacyl-[acyl-carrier-protein] synthase I (2.3.1.41) (EC 2.3.1.85, 2.3.1.86, 2.3.1.179, 2.3.1.-), encoded by KEY81188.1.
- 3-ketopimelate-methylester-[acp] + H+ + NADPH(4-) → 3-hydroxypimelate-methylester-[acp] + NADP(3-) in the cytosol. 3-hydroxypimeloyl-[acp]-methyl-ester:NADP+ oxidoreductase (1.1.1.100), encoded by KEY78017.1.
- 3-hydroxypimelate-methylester-[acp] → (2E)-pimelate-methylester-[acp] + H2O in the cytosol. 3-hydroxyacyl-[acyl-carrier-protein] dehydratase (4.2.1.59) (EC 2.3.1.86), encoded by KEY80502.1.
- (2E)-pimelate-methylester-[acp] + H+ + NADPH(4-) → NADP(3-) + pimelate-methylester-[acp] in the cytosol. acyl-[acyl-carrier protein]:NADP+ oxidoreductase (1.3.1.10), no gene assigned.
- H2O + pimelate-methylester-[acp] → methanol + pimeloyl-[acp] in the cytosol. pimeloyl-[acyl-carrier protein] methyl ester hydrolase (3.1.1.85), no gene assigned.
- H2O + pimeloyl-[acp] → holo-[acp] + H+ + pimelate(2-) in the cytosol. [acyl-carrier-protein] hydrolase (3.1.2.14|3.1.2.21), no gene assigned.
- acetoacetyl-[acp] + NADPH(4-) → (R)-3-hydroxy-butanoyl-[acp] + NADP(3-) in the cytosol. 3-oxoacyl-[acyl-carrier-protein] reductase (1.1.1.100), encoded by KEY78017.1.
- (R)-3-hydroxy-butanoyl-[acp] + 2 H+ → (2E)-butenoyl-[acp] + H2O in the cytosol. 3-hydroxyacyl-[acyl-carrier-protein] dehydratase (4.2.1.59) (EC 2.3.1.86), encoded by KEY80502.1.
- (2E)-butenoyl-[acp] + NADPH(4-) → butyryl-[acp] + H+ + NADP(3-) in the cytosol. enoyl-[acyl-carrier-protein] reductase (NADPH) (1.3.1.10|1.3.1.39|1.3.1.104), no gene assigned.
- butyryl-[acp] + H+ + malonyl-[acp] → 3-oxo-hexanoyl-[acp] + holo-[acp] + CO2 in the cytosol. butyryl-[acyl-carrier protein]:malonyl-[acyl-carrier-protein] C-acyltransferase (decarboxylating) (2.3.1.41) (EC 2.3.1.85, 2.3.1.86, 2.3.1.179, 2.3.1.-), encoded by KEY81188.1.
- 1-acylglycerone 3-phosphate + NADPH(4-) → 1-acyl-sn-glycerol 3-phosphate + NADP(3-) in the cytosol. 1-acylglycerone phosphate reductase (1.1.1.101), encoded by KEY78245.1.
- 1-acyl-sn-glycerol 3-phosphate + acyl-CoA → coenzyme A(4-) + 2 H+ + phosphatidate in the cytosol. acyl-CoA:1-acyl-sn-glycerol-3-phosphate 2-O-acyltransferase (2.3.1.51), encoded by KEY83645.1.
- ATP(4-) + coenzyme A(4-) + pentanoate → AMP(2-) + diphosphate(3-) + pentanoyl-CoA(4-) in the cytosol. short-chain-fatty-acid---CoA ligase (EC 6.2.1.1), encoded by KEY75890.1.
- H2O + pentanoyl-CoA(4-) → coenzyme A(4-) + H+ + pentanoate in the cytosol. acyl-CoA hydrolase (3.1.2.2|3.1.2.20), encoded by KEY79881.1.
- ATP(4-) + coenzyme A(4-) + hexanoate → AMP(2-) + hexanoyl-CoA(4-) + diphosphate(3-) in the cytosol. medium-chain acyl-CoA ligase (6.2.1.1|6.2.1.2), encoded by KEY75890.1.
- H2O + hexanoyl-CoA(4-) → coenzyme A(4-) + H+ + hexanoate in the cytosol. acyl-CoA hydrolase (3.1.2.2|3.1.2.20), encoded by KEY79881.1.
- (9Z,12Z)-linoleate + ATP(4-) + coenzyme A(4-) → (9Z,12Z)-linoleoyl-CoA + AMP(2-) + diphosphate(3-) in the cytosol. long-chain-fatty-acid:CoA ligase (AMP-forming) (6.2.1.3), encoded by KEY79548.1 or KEY82727.1.
- (9Z,12Z)-linoleoyl-CoA + 2 ferrocytochrome b5 + 2 H+ + dioxygen → (9Z,12Z,15Z)-alpha-linolenoyl-CoA + 2 ferricytochrome b5 + 2 H2O in the cytosol. acyl-CoA desaturase (1.14.19.1), encoded by KEY79644.1.
- (9Z,12Z,15Z)-alpha-linolenoyl-CoA + H2O → (9Z,12Z,15Z)-alpha-linolenate + coenzyme A(4-) + 3 H+ in the cytosol. acyl-CoA hydrolase (3.1.2.2|3.1.2.20), encoded by KEY79881.1.
- (9Z)-oleate + ATP(4-) + coenzyme A(4-) → (9Z)-oleoyl-CoA + AMP(2-) + H+ + diphosphate(3-) in the cytosol. long-chain-fatty-acid:CoA ligase (AMP-forming) (6.2.1.3), encoded by KEY79548.1 or KEY82727.1.
- (9Z)-oleoyl-CoA + 2 ferrocytochrome b5 + 2 H+ + dioxygen → (9Z,12Z)-linoleoyl-CoA + 2 ferricytochrome b5 + 2 H2O in the cytosol. acyl-CoA desaturase (1.14.19.1), encoded by KEY79644.1.
- (9Z,12Z)-linoleoyl-CoA + H2O → (9Z,12Z)-linoleate + coenzyme A(4-) + H+ in the cytosol. acyl-CoA thioesterase (3.1.2.2|3.1.2.20), encoded by KEY79881.1.
- (9Z,12Z)-linoleate + H+ + dioxygen → 8(R)-HPODE in the cytosol. linoleate:oxygen (8R)-oxidoreductase (1.13.11.60), encoded by KEY83297.1.
- 8(R)-HPODE → 5S,8R-DiHODE in the cytosol. (8R.9Z.12Z)-8-hydroperoxyoctadeca-9.12-dienoate hydroxymutase [(5S.8R.9Z.12Z)-5.8-dihydroxyoctadeca-9.12-dienoate-forming] (5.4.4.5), encoded by KEY83297.1.
- ATP(4-) + butyrate + coenzyme A(4-) → AMP(2-) + butyryl-CoA(4-) + diphosphate(3-) in the cytosol. medium-chain acyl-CoA ligase (6.2.1.1|6.2.1.2), encoded by KEY75890.1.
- butyryl-CoA(4-) + H2O → butyrate + coenzyme A(4-) + H+ in the cytosol. acyl-CoA hydrolase (3.1.2.2|3.1.2.20), encoded by KEY79881.1.
- ATP(4-) + coenzyme A(4-) + decanoate → AMP(2-) + decanoyl-CoA + diphosphate(3-) in the cytosol. long-chain-fatty-acid:CoA ligase (AMP-forming) (6.2.1.3), encoded by KEY79548.1 or KEY82727.1.
- decanoyl-CoA + H2O → coenzyme A(4-) + decanoate + H+ in the cytosol. acyl-CoA hydrolase (3.1.2.2|3.1.2.20), encoded by KEY79881.1.
- ATP(4-) + coenzyme A(4-) + undecanoate → AMP(2-) + 2 H+ + diphosphate(3-) + undecanoyl-CoA in the cytosol. long-chain-fatty-acid:CoA ligase (AMP-forming) (6.2.1.3), encoded by KEY79548.1 or KEY82727.1.
- H2O + H+ + undecanoyl-CoA → coenzyme A(4-) + undecanoate in the cytosol. acyl-CoA hydrolase (3.1.2.2|3.1.2.20), encoded by KEY79881.1.
- ATP(4-) + coenzyme A(4-) + dodecanoate → AMP(2-) + dodecanoyl-CoA + diphosphate(3-) in the cytosol. long-chain-fatty-acid:CoA ligase (AMP-forming) (6.2.1.3), encoded by KEY79548.1 or KEY82727.1.
- dodecanoyl-CoA + H2O → coenzyme A(4-) + dodecanoate + H+ in the cytosol. acyl-CoA hydrolase (3.1.2.2|3.1.2.19|3.1.2.20), encoded by KEY79881.1.
- ATP(4-) + coenzyme A(4-) + tetradecanoate → AMP(2-) + diphosphate(3-) + myristoyl-CoA(4-) in the cytosol. long-chain-fatty-acid:CoA ligase (AMP-forming) (6.2.1.3), encoded by KEY79548.1 or KEY82727.1.
- H2O + myristoyl-CoA(4-) → coenzyme A(4-) + H+ + tetradecanoate in the cytosol. long-chain fatty-acyl-CoA hydrolase (3.1.2.2|3.1.2.20), encoded by KEY79881.1.
- ATP(4-) + coenzyme A(4-) + palmitate → AMP(2-) + palmitoyl-CoA(4-) + diphosphate(3-) in the cytosol. long-chain-fatty-acid---CoA ligase (6.2.1.3), encoded by KEY79548.1 or KEY82727.1.
- 2 ferrocytochrome b5 + 2 H+ + dioxygen + palmitoyl-CoA(4-) → (9Z)-palmitoleoyl-CoA + 2 ferricytochrome b5 + 2 H2O in the cytosol. acyl-CoA desaturase (1.14.19.1), encoded by KEY79644.1.
- 0.5665 (9Z)-palmitoleoyl-CoA + 0.2503 (9Z)-oleoyl-CoA + 0.1533 palmitoyl-CoA(4-) + 0.0184 stearoyl-CoA(4-) + 0.0115 myristoyl-CoA(4-) → acyl-CoA in the cytosol. artificial, no gene assigned.
- acyl-CoA + sn-glycerol 3-phosphate(2-) + 2 H+ → 1-acyl-sn-glycerol 3-phosphate + coenzyme A(4-) in the cytosol. acyl-CoA:sn-glycerol-3-phosphate 1-O-acyltransferase (2.3.1.15), encoded by KEY75838.1.
- 1-acyl-sn-glycerol 3-phosphate + H2O → 1-acylglycerol + phosphate in the cytosol. 1-acyl-sn-glycerol 3-phosphate phosphohydrolase (3.1.3.2|3.1.3.106), encoded by KEY77763.1.
- 1-acylglycerol + H2O → fatty acid + glycerol in the cytosol. 1-acylglycerol acylhydrolase (3.1.1.23), encoded by KEY76101.1 or KEY76979.1.
- ATP(4-) + glycerol → ADP(3-) + sn-glycerol 3-phosphate(2-) + H+ in the cytosol. ATP:glycerol 3-phosphotransferase (2.7.1.30), encoded by KEY82061.1 or KEY82231.1.
- sn-glycerol 3-phosphate(2-) + H2O → glycerol + phosphate in the cytosol. sn-glycerol-3-phosphate phosphohydrolase (3.1.3.21), encoded by KEY83249.1.
- D-galactopyranose + glycerol ⇌ 3-beta-D-galactosyl-sn-glycerol + H2O in the cytosol. Galactosylglycerol galactohydrolase (3.2.1.22), encoded by KEY81558.1 or KEY81552.1.
- 2-monoglyceride ⇌ 1-acylglycerol in the cytosol. artificial 0 0 0 0 0 1 1 1 1 1 1 1 1 1 1 0 0 0 0 0 0 0 0 0 0, no gene assigned.
- ATP(4-) + coenzyme A(4-) + H+ + stearate → AMP(2-) + diphosphate(3-) + stearoyl-CoA(4-) in the cytosol. long-chain-fatty-acid---CoA ligase (6.2.1.3), encoded by KEY79548.1 or KEY82727.1.
- 2 ferrocytochrome b5 + 2 H+ + dioxygen + stearoyl-CoA(4-) → (9Z)-oleoyl-CoA + 2 ferricytochrome b5 + 2 H2O in the cytosol. acyl-CoA desaturase (1.14.19.1), encoded by KEY79644.1.
- (9Z)-oleoyl-CoA + H2O → (9Z)-oleate + coenzyme A(4-) in the cytosol. oleoyl-CoA hydrolase (3.1.2.2|3.1.2.20), encoded by KEY79881.1.
- ATP(4-) + coenzyme A(4-) + lignocerate → AMP(2-) + diphosphate(3-) + tetracosanoyl-CoA in the cytosol. long-chain-fatty-acid---CoA ligase (6.2.1.3), encoded by KEY79548.1 or KEY82727.1.
- sphingosine(1+) + tetracosanoyl-CoA → ceramide C (C24) + coenzyme A(4-) + H+ in the cytosol. acyl-CoA:sphingosine N-acyltransferase (2.3.1.24), encoded by KEY80091.1.
- ceramide C (C24) + H2O → sphingosine(1+) + lignocerate in the cytosol. N-Acylsphingosine amidohydrolase (3.5.1.23), encoded by KEY81954.1.
- hexacosanoyl-CoA + sphingosine(1+) → ceramide C (C26) + coenzyme A(4-) + H+ in the cytosol. acyl-CoA:sphingosine N-acyltransferase (2.3.1.24), encoded by KEY80091.1.
- ceramide C (C26) + 2 ferrocytochrome b5 + 2 H+ + 2 dioxygen → ceramide D (C26) + 2 ferricytochrome b5 + H2O in the cytosol. dihydroceramide.ferrocytochrome b5:oxygen oxidoreductase (4.5-dehydrogenating) (1.14.19.17), encoded by KEY77721.1.
- 2 ferricytochrome b5 + NADH(2-) ⇌ 2 ferrocytochrome b5 + H+ + NAD(1-) in the cytosol. NADH:ferricytochrome-b5 oxidoreductase (1.6.2.2), encoded by KEY83018.1 or KEY80530.1.
- 2 ferrocytochrome b5 + 2 H+ + dioxygen + sphinganine(1+) → 2 ferricytochrome b5 + H2O + phytosphingosine(1+) in the cytosol. sphinganine,ferrocytochrome b5:oxygen oxidoreductase (C4-hydroxylating)(1.14.18.5), encoded by KEY77721.1.
- phytosphingosine(1+) + tetracosanoyl-CoA → ceramide B (C24) + coenzyme A(4-) + H+ in the cytosol. acyl-CoA:sphingosine N-acyltransferase (2.3.1.24|2.3.1.291), encoded by KEY80091.1.
- ceramide B (C24) + 2 ferrocytochrome b5 + 2 H+ + dioxygen → ceramide C (C24) + 2 ferricytochrome b5 + 3 H2O in the cytosol. dihydroceramide.ferrocytochrome b5:oxygen oxidoreductase (4.5-dehydrogenating) (1.14.19.17), encoded by KEY77721.1.
- ceramide C (C24) + 2 ferrocytochrome b5 + 2 H+ + 2 dioxygen → ceramide D (C24) + 2 ferricytochrome b5 + H2O in the cytosol. dihydroceramide.ferrocytochrome b5:oxygen oxidoreductase (4.5-dehydrogenating) (1.14.19.17), encoded by KEY77721.1.
- ceramide B (C24) + H2O → phytosphingosine(1+) + lignocerate in the cytosol. N-Acylsphingosine amidohydrolase (3.5.1.23), encoded by KEY81954.1.
- hexacosanoyl-CoA + phytosphingosine(1+) → ceramide B (C26) + coenzyme A(4-) + H+ in the cytosol. acyl-CoA:sphingosine N-acyltransferase (2.3.1.24|2.3.1.291), encoded by KEY80091.1.
- ceramide B (C26) + 2 ferrocytochrome b5 + 2 H+ + dioxygen → ceramide C (C26) + 2 ferricytochrome b5 + 3 H2O in the cytosol. dihydroceramide.ferrocytochrome b5:oxygen oxidoreductase (4.5-dehydrogenating) (1.14.19.17), encoded by KEY77721.1.
- ceramide C (C26) + H2O → cerotate + sphingosine(1+) in the cytosol. N-Acylsphingosine amidohydrolase (3.5.1.23), encoded by KEY81954.1.
- ATP(4-) + coenzyme A(4-) + cerotate → AMP(2-) + hexacosanoyl-CoA + diphosphate(3-) in the cytosol. long-chain-fatty-acid---CoA ligase (6.2.1.3), encoded by KEY79548.1 or KEY82727.1.
- hexacosanoyl-CoA + sphinganine(1+) → ceramide A (C26) + coenzyme A(4-) + H+ in the cytosol. acyl-CoA:sphingosine N-acyltransferase (2.3.1.24), encoded by KEY80091.1.
- ceramide A (C26) + 2 ferrocytochrome c + 2 H+ + dioxygen → ceramide C (C26) + 2 ferricytochrome c + 2 H2O in the cytosol. dihydroceramide.ferrocytochrome b5:oxygen oxidoreductase (4.5-dehydrogenating) (1.14.19.17), encoded by KEY77721.1.
- 2 ferricytochrome c + all-trans-zeta-carotene → 2 ferrocytochrome c + neurosporene in the cytosol. zeta-Carotene, hydrogen-donor:oxygen oxidoreductase (1.3.5.6|1.3.99.26|1.3.99.28|1.3.99.30|1.3.99.31), no gene assigned.
- ceramide A (C24) + 2 ferrocytochrome c + 2 H+ + dioxygen → ceramide C (C24) + 2 ferricytochrome c + 2 H2O in the cytosol. dihydroceramide.ferrocytochrome b5:oxygen oxidoreductase (4.5-dehydrogenating) (1.14.19.17), encoded by KEY77721.1.
- 2 ferricytochrome c + neurosporene → 2 ferrocytochrome c + lycopene in the cytosol. Neurosporene, hydrogen-donor:oxygen oxidoreductase (1.3.5.6|1.3.99.26|1.3.99.30|1.3.99.31), no gene assigned.
- lycopene → gamma-carotene in the cytosol. carotenoid beta-end group lyase (decyclizing) (5.5.1.19), no gene assigned.
- gamma-carotene → beta-Carotene in the cytosol. carotenoid beta-end group lyase (decyclizing) (5.5.1.19), no gene assigned.
- beta-Carotene + dioxygen → 2 All-trans-Retinal in the cytosol. beta-carotene:oxygen 15.15'-oxidoreductase (bond-cleaving) (1.13.11.63), no gene assigned.
- H2O + NAD(1-) + All-trans-Retinal → 2 H+ + NADH(2-) + retinoate in the cytosol. retinal:NAD+ oxidoreductase (1.2.1.36), no gene assigned.
- L-aspartic acid 4-semialdehyde betaine + H+ + NADH(2-) → L-homoserine zwitterion + NAD(1-) in the cytosol. L-Homoserine:NAD+ oxidoreductase (1.1.1.3), encoded by KEY79518.1.
- ATP(4-) + L-homoserine zwitterion → ADP(3-) + H+ + O-phosphonato-L-homoserine(2-) in the cytosol. ATP:L-homoserine O-phosphotransferase (2.7.1.39), encoded by KEY83466.1.
- H2O + O-phosphonato-L-homoserine(2-) → phosphate + L-threonine zwitterion in the cytosol. O-phospho-L-homoserine phosphate-lyase (adding water L-threonine-forming) (4.2.3.1), encoded by KEY78808.1.
- ATP(4-) + L-threonine zwitterion + TRNA(Thr) → AMP(2-) + diphosphate(3-) + Thr-tRNA(Thr) in the cytosol. L-Threonine:tRNA(Thr) ligase (AMP-forming) (6.1.1.3), encoded by KEY82854.1.
- 1.1252 Ala-tRNA(Ala) + 0.3941 Arg-tRNA(Arg) + 0.2494 Asn-tRNA(Asn) + 0.7296 Asp-tRNA(Asp) + 0.0162 Cys-tRNA(Cys) + 0.2585 Gln-tRNA(Gln) + 0.7402 Glu-tRNA(Glu) + 0.7122 Gly-tRNA(Gly) + 18.0785 GTP(4-) + 19.0785 H2O + 0.1626 His-tRNA(His) + 0.4726 Ile-tRNA(Ile) + 0.7269 Leu-tRNA(Leu) + 0.7019 Lys-tRNA(Lys) + 0.1243 Met-tRNA(Met) + 0.3284 Phe-tRNA(Phe) + 0.4039 Pro-tRNA(Pro) + 0.4547 Ser-tRNA(Ser) + 0.4694 Thr-tRNA(Thr) + 0.0697 Trp-tRNA(Trp) + 0.2502 Tyr-tRNA(Tyr) + 0.649 Val-tRNA(Val) → 18.0785 GDP(3-) + 26.7439 H+ + 18.0785 phosphate + protein + 1.1252 TRNA(Ala) + 0.3941 TRNA(Arg) + 0.2494 TRNA(Asn) + 0.7296 TRNA(Asp) + 0.0162 TRNA(Cys) + 0.2585 TRNA(Gln) + 0.7402 tRNA(Glu) + 0.7122 TRNA(Gly) + 0.1626 TRNA(His) + 0.4726 TRNA(Ile) + 0.7269 TRNA(Leu) + 0.7019 TRNA(Lys) + 0.1243 TRNA(Met) + 0.3284 TRNA(Phe) + 0.4039 TRNA(Pro) + 0.4547 TRNA(Ser) + 0.4694 TRNA(Thr) + 0.0697 TRNA(Trp) + 0.2502 TRNA(Tyr) + 0.649 TRNA(Val) in the cytosol. artificial, no gene assigned.
- GDP(3-) + reduced thioredoxin → dGDP(3-) + H2O + oxidized thioredoxin in the cytosol. 2'-Deoxyguanosine 5'-diphosphate:oxidized-thioredoxin 2'-oxidoreductase (1.17.4.1), encoded by KEY78738.1.
- dGDP(3-) + H+ + phosphonatoenolpyruvate → dGTP(4-) + pyruvate in the cytosol. dGTP:pyruvate 2-O-phosphotransferase (2.7.1.40), encoded by KEY80928.1.
- dGTP(4-) + uridine → dGDP(3-) + H+ + UMP(2-) in the cytosol. dGTP:uridine 5'-phosphotransferase (2.7.1.48), encoded by KEY81200.1.
- UMP(2-) + UTP(4-) → 2 UDP(3-) in the cytosol. (2.7.4.3), encoded by KEY80828.1 or KEY77144.1.
- H+ + phosphonatoenolpyruvate + UDP(3-) → pyruvate + UTP(4-) in the cytosol. (2.7.1.40), encoded by KEY80928.1.
- ATP(4-) + H2O + pyruvate → AMP(2-) + 2 H+ + phosphonatoenolpyruvate + phosphate in the cytosol. ATP:pyruvate.water phosphotransferase (2.7.9.2), encoded by KEY84002.1.
- phosphonatoenolpyruvate + shikimate 5-phosphate(3-) → 5-O-(1-carboxylatovinyl)-3-phosphonatoshikimate + phosphate in the cytosol. Phosphoenolpyruvate:3-phosphoshikimate 5-O-(1-carboxyvinyl)-transferase (2.5.1.19), encoded by KEY76784.1.
- 5-O-(1-carboxylatovinyl)-3-phosphonatoshikimate → chorismate(2-) + phosphate in the cytosol. 5-O-(1-Carboxyvinyl)-3-phosphoshikimate phosphate-lyase (chorismate-forming) (4.2.3.5), encoded by KEY81705.1.
- chorismate(2-) + L-glutamine zwitterion → 4-amino-4-deoxychorismate(1-) + L-glutamate in the cytosol. chorismate:L-glutamine aminotransferase (2.6.1.85), encoded by KEY81420.1.
- 4-amino-4-deoxychorismate(1-) + H2O → chorismate(2-) + ammonium in the cytosol. chorismate:L-glutamine aminotransferase (second step) (2.6.1.85), encoded by KEY81420.1.
- chorismate(2-) + L-glutamine zwitterion → anthranilate + L-glutamate + H+ + pyruvate in the cytosol. Chorismate pyruvate-lyase (amino-accepting) (4.1.3.27), encoded by KEY76726.1.
- anthranilate + 5-O-phosphonato-alpha-D-ribofuranosyl diphosphate(5-) → diphosphate(3-) + N-(5-phosphonato-beta-D-ribosyl)anthranilate in the cytosol. N-(5-Phospho-D-ribosyl)anthranilate:pyrophosphate phosphoribosyl-transferase (2.4.2.18), encoded by KEY76692.1.
- N-(5-phosphonato-beta-D-ribosyl)anthranilate → 1-(2-carboxylatophenylamino)-1-deoxy-D-ribulose 5-phosphate(3-) in the cytosol. N-(5-Phospho-D-ribosyl)anthranilate ketol-isomerase (5.3.1.24), encoded by KEY76726.1.
- 1-(2-carboxylatophenylamino)-1-deoxy-D-ribulose 5-phosphate(3-) + H+ → (1S,2R)-1-C-(indol-3-yl)glycerol 3-phosphate(2-) + CO2 + H2O in the cytosol. 1-(2-Carboxyphenylamino)-1-deoxy-D-ribulose-5-phosphate carboxy-lyase(cyclizing) (4.1.1.48), encoded by KEY76726.1.
- (1S,2R)-1-C-(indol-3-yl)glycerol 3-phosphate(2-) + L-serine zwitterion → D-glyceraldehyde 3-phosphate(2-) + H2O + L-tryptophan zwitterion in the cytosol. L-serine hydro-lyase [adding 1-C-(indol-3-yl)glycerol 3-phosphate  L-tryptophan and glyceraldehyde-3-phosphate-forming] (4.2.1.20), encoded by KEY75492.1.
- D-glyceraldehyde 3-phosphate(2-) + NAD(1-) + phosphate → 3-phosphonato-D-glyceroyl phosphate(4-) + H+ + NADH(2-) in the cytosol. D-glyceraldehyde-3-phosphate:NAD+ oxidoreductase (phosphorylating) (1.2.1.12|1.2.1.59), encoded by KEY81120.1 or KEY77792.1.
- 2,5-diamino-4-hydroxy-6-(5-phosphonatoribosylamino)pyrimidine + H+ + NADH(2-) → 2,5-diamino-6-(1-D-ribitylamino)pyrimidin-4(3H)-one 5'-phosphate(2-) + NAD(1-) in the cytosol. 2.5-diamino-6-(5-phospho-D-ribitylamino)pyrimidin-4(3H)-one:NAD+ 1'-oxidoreductase (1.1.1.302), encoded by KEY82718.1 or KEY83764.1.
- 2,5-diamino-6-(1-D-ribitylamino)pyrimidin-4(3H)-one 5'-phosphate(2-) + H2O + H+ → 5-amino-6-(5-phosphoribitylamino)uracil(2-) + ammonium in the cytosol. (5.4.99.28), encoded by KEY80992.1.
- 5-amino-6-(5-phosphoribitylamino)uracil(2-) + H2O → 5-amino-6-(D-ribitylamino)uracil + phosphate in the cytosol. (3.1.3.-), no gene assigned.
- 5-amino-6-(D-ribitylamino)uracil + (2S)-2-hydroxy-3-oxobutyl phosphate(2-) ⇌ 6,7-dimethyl-8-(1-D-ribityl)lumazine(1-) + 2 H2O + H+ + phosphate in the cytosol. 5-amino-6-(D-ribitylamino)uracil butanedionetransferase (2.5.1.78), encoded by KEY83809.1.
- 2 6,7-dimethyl-8-(1-D-ribityl)lumazine(1-) + H+ → 5-amino-6-(D-ribitylamino)uracil + riboflavin(1-) in the cytosol. 6.7-Dimethyl-8-(1-D-ribityl)lumazine:6.7-dimethyl-8-(1-D-ribityl)lumazine 2.3-butanediyltransferase (2.5.1.9), encoded by KEY81278.1.
- (S)-malate + NAD(1-) ⇌ H+ + NADH(2-) + oxaloacetate(2-) in the cytosol. (S)-malate:NAD+ oxidoreductase (1.1.1.37|1.1.1.299), encoded by KEY82706.1 or KEY75615.1.
- meso-butane-2,3-diol + NAD(1-) ⇌ (R)-acetoin + H+ + NADH(2-) in the cytosol. (R,R)-Butane-2,3-diol:NAD+ oxidoreductase (EC 1.1.1.4), encoded by KEY83215.1.
- D-mannitol + NAD(1-) ⇌ D-fructose + H+ + NADH(2-) in the cytosol. D-Mannitol:NAD+ 2-oxidoreductase (1.1.1.67), encoded by KEY82317.1.
- D-fructose + H+ + NADPH(4-) → D-mannitol + NADP(3-) in the cytosol. D-Mannitol:NAD+ 2-oxidoreductase (1.1.1.11|1.1.1.67), encoded by KEY82317.1.
- D-fructose + alpha-D-glucose → D-glucono-1,5-lactone + D-sorbitol in the cytosol. D-Glucose:D-fructose oxidoreductase (1.1.99.28), encoded by KEY76538.1.
- D-glucono-1,5-lactone + H2O → D-gluconate + H+ in the cytosol. D-Glucono-1.5-lactone lactonohydrolase (3.1.1.17), encoded by KEY81062.1.
- ATP(4-) + D-gluconate → 6-phosphonatooxy-D-gluconate + ADP(3-) + H+ in the cytosol. ATP:D-Gluconate 6-phosphotransferase (2.7.1.12), encoded by KEY76685.1.
- D-galactopyranose + D-sorbitol ⇌ H2O + melibiitol in the cytosol. Melibiitol galactohydrolase (3.2.1.22), encoded by KEY81558.1 or KEY81552.1.
- dATP(4-) + D-fructose → dADP(3-) + beta-D-fructofuranose 6-phosphate(2-) + H+ in the cytosol. dATP:D-fructose 6-phosphotransferase (2.7.1.1), encoded by KEY80458.1 or KEY77432.1.
- beta-D-fructofuranose 6-phosphate(2-) + L-glutamine zwitterion → alpha-D-glucosamine 6-phosphate + L-glutamate in the cytosol. L-glutamine:D-fructose-6-phosphate isomerase (deaminating) (2.6.1.16), no gene assigned.
- 2-oxoadipate(2-) + L-glutamate ⇌ L-2-aminoadipate(1-) + 2-oxoglutarate in the cytosol. L-2-aminoadipate:2-oxoglutarate aminotransferase (2.6.1.39), encoded by KEY76996.1.
- 2-oxoadipate(2-) + 3-hydroxy-L-kynurenine ⇌ 4-(2-amino-3-hydroxyphenyl)-2,4-dioxobutanoate + L-2-aminoadipate(1-) in the cytosol. 3-Hydroxy-L-kynurenine:2-oxoglutarate aminotransferase (2.6.1.7) (?), encoded by KEY75873.1.
- 2-oxoglutarate + 3-hydroxy-L-kynurenine ⇌ 4-(2-amino-3-hydroxyphenyl)-2,4-dioxobutanoate + L-glutamate in the cytosol. 3-Hydroxy-L-kynurenine:2-oxoglutarate aminotransferase (2.6.1.7), encoded by KEY75873.1.
- L-glutamate + 3-(imidazol-4-yl)-2-oxopropyl phosphate(2-) → 2-oxoglutarate + L-histidinol phosphate(1-) in the cytosol. 5-Amino-2-oxopentanoate:2-oxoglutarate aminotransferase (2.6.1.9), encoded by KEY79631.1.
- 2-oxoglutarate + L-tryptophan zwitterion → L-glutamate + 3-(indol-3-yl)pyruvate in the cytosol. L-Tryptophan:2-oxoglutarate aminotransferase (2.6.1.27), encoded by KEY76996.1.
- L-glutamate → 4-aminobutanoate + CO2 in the cytosol. L-glutamate 1-carboxy-lyase (4-aminobutanoate-forming) (4.1.1.15), encoded by KEY83955.1 or KEY83094.1.
- D-glyceraldehyde 3-phosphate(2-) + L-glutamine zwitterion + aldehydo-D-ribose 5-phosphate(2-) ⇌ L-glutamate + 3 H2O + H+ + phosphate + pyridoxal 5'-phosphate(2-) in the cytosol. D-ribulose 5-phosphate.D-glyceraldehyde 3-phosphate pyridoxal 5'-phosphate-lyase (4.3.3.6), encoded by KEY78833.1.
- ATP(4-) + L-glutamate + tRNA(Glu) → AMP(2-) + Glu-tRNA(Glu) + diphosphate(3-) in the cytosol. L-glutamate:tRNA(Glu) ligase (AMP-forming) (6.1.1.17|6.1.1.24), encoded by KEY75757.1.
- ATP(4-) + L-glutamate + ammonium → ADP(3-) + L-glutamine zwitterion + H+ + phosphate in the cytosol. L-Glutamate:ammonia ligase (ADP-forming) (6.3.1.2), encoded by KEY82319.1.
- L-glutamine zwitterion + H2O → L-glutamate + ammonium in the cytosol. (1.4.1.13|1.4.7.1|3.5.1.2|3.5.1.38|4.3.3.6|6.3.4.2|6.3.5.2|6.3.5.4|6.3.5.5) (EC 1.4.1.14, 4.3.2.10, 6.3.5.13), encoded by KEY80835.1.
- ATP(4-) + 7,8-dihydropteroate + L-glutamate → ADP(3-) + dihydrofolate(2-) + H+ + phosphate in the cytosol. 7.8-dihydropteroate:L-glutamate ligase (ADP-forming) (6.3.2.12|6.3.2.17), encoded by KEY76097.1.
- ATP(4-) + L-glutamate + tetrahydropteroyl di-L-glutamate → ADP(3-) + H+ + tetrahydropteroyltri-L-glutamate(4-) + phosphate in the cytosol. Tetrahydrofolate:L-glutamate gamma-ligase (ADP-forming) (6.3.2.17), encoded by KEY76097.1.
- ATP(4-) + L-glutamate + (6S)-5,6,7,8-tetrahydrofolate → ADP(3-) + H+ + phosphate + tetrahydropteroyl di-L-glutamate in the cytosol. Tetrahydrofolate:L-glutamate gamma-ligase (ADP-forming) (6.3.2.17), encoded by KEY76097.1.
- ATP(4-) + L-cysteine zwitterion + L-glutamate → ADP(3-) + L-gamma-glutamyl-L-cysteinate(1-) + H+ + phosphate in the cytosol. L-glutamate:L-cysteine gamma-ligase (ADP-forming) (6.3.2.2), encoded by KEY77531.1.
- ATP(4-) + L-gamma-glutamyl-L-cysteinate(1-) + glycine zwitterion → ADP(3-) + reduced glutathione + phosphate in the cytosol. gamma-L-glutamyl-L-cysteine:glycine ligase (ADP-forming) (6.3.2.3), encoded by KEY80194.1.
- L-glutamate + pyruvate → 2-oxoglutarate + L-alanine zwitterion in the cytosol. L-Alanine:2-oxoglutarate aminotransferase (2.6.1.2), encoded by KEY80950.1.
- 2-oxoglutarate + dioxygen + taurine zwitterion → ammonioacetaldehyde + CO2 + H+ + sulfite + succinate(2-) in the cytosol. Taurine. 2-oxoglutarate:O2 oxidoreductase (sulfite-forming) (1.14.11.17) (EC 1.14.11.-), encoded by KEY79061.1 or KEY75997.1.
- adipate(2-) + succinyl-CoA ⇌ adipoyl-CoA(5-) + succinate(2-) in the cytosol. Succinate--adipate CoA-transferase, encoded by KEY80888.1.
- L-alanine zwitterion + glyoxylate → glycine zwitterion + pyruvate in the cytosol. L-Alanine:glyoxylate aminotransferase (2.6.1.44), encoded by KEY76202.1.
- ATP(4-) + glycine zwitterion + TRNA(Gly) → AMP(2-) + Gly-tRNA(Gly) + diphosphate(3-) in the cytosol. glycine:tRNA(Gly) ligase (AMP-forming) (6.1.1.14), encoded by KEY77372.1.
- ATP(4-) + glycine zwitterion + 5-phospho-beta-D-ribosylaminium(1-) → ADP(3-) + N(1)-(5-phospho-D-ribosyl)glycinamide(1-) + H+ + phosphate in the cytosol. 5-Phospho-D-ribosylamine:glycine ligase (ADP-forming) (6.3.4.13), encoded by KEY81454.1.
- 10-formyltetrahydrofolate(2-) + N(1)-(5-phospho-D-ribosyl)glycinamide(1-) → N(2)-formyl-N(1)-(5-phospho-D-ribosyl)glycinamide(2-) + H+ + (6S)-5,6,7,8-tetrahydrofolate in the cytosol. 10-formyltetrahydrofolate:5'-phosphoribosylglycinamide formyltransferase (2.1.2.2), encoded by KEY82909.1.
- ATP(4-) + formate + N(1)-(5-phospho-D-ribosyl)glycinamide(1-) → ADP(3-) + N(2)-formyl-N(1)-(5-phospho-D-ribosyl)glycinamide(2-) + H+ + phosphate in the cytosol. (2.1.2.-) 0 1 0 0 0 0 1 0 0 0 0 1 0 0 0 0 1 0 0 0 0 1 0 0 0, no gene assigned.
- H+ + pyruvate → acetaldehyde + CO2 in the cytosol. pyruvate carboxy-lyase (acetaldehyde-forming) (4.1.1.1), encoded by KEY83389.1 or KEY77665.1.
- acetaldehyde + H+ + pyruvate → (R)-acetoin + CO2 in the cytosol. pyruvate decarboxylase facilitated (4.1.1.1), encoded by KEY83389.1 or KEY77665.1.
- acetaldehyde + D-glyceraldehyde 3-phosphate(2-) ⇌ 2-deoxy-D-ribose 5-phosphate in the cytosol. 2-deoxy-D-ribose-5-phosphate acetaldehyde-lyase (D-glyceraldehyde-3-phosphate-forming) (4.1.2.4), encoded by KEY76368.1.
- D-5-deoxyribulose 1-phosphate ⇌ acetaldehyde + glycerone phosphate + 2 H+ in the cytosol. NoEC, no gene assigned.
- glycerone phosphate + H+ + NADH(2-) → sn-glycerol 3-phosphate(2-) + NAD(1-) in the cytosol. sn-Glycerol-3-phosphate:NAD+ 2-oxidoreductase (1.1.1.8|1.1.1.94), encoded by KEY77444.1.
- (S)-malate + NAD(1-) → CO2 + NADH(2-) + pyruvate in the cytosol. (S)-malate:NAD+ oxidoreductase (decarboxylating) (1.1.1.38|1.1.1.39), encoded by KEY82205.1.
- H+ + NADH(2-) + dioxygen + salicylate → 2,3-dihydroxybenzoate + H2O + NAD(1-) in the cytosol. salicylate.NADH:oxygen oxidoreductase (5-hydroxylating) (1.14.13.-), no gene assigned.
- 2,3-dihydroxybenzoate + H+ → Catechol + CO2 in the cytosol. 2.3-dihydroxybenzoate carboxy-lyase (4.1.1.46), encoded by KEY75546.1.
- betaine aldehyde + H2O + NAD(1-) → glycine betaine + 2 H+ + NADH(2-) in the cytosol. p-cumic alcohol:NAD+ oxidoreductase (1.2.1.8), encoded by KEY84119.1.
- (2-hydroxyphenyl)acetate + H+ + NADH(2-) + dioxygen → H2O + homogentisate + NAD(1-) in the cytosol. (1.14.13.-), no gene assigned.
- dihydrosirohydrochlorin + NAD(1-) → H+ + NADH(2-) + sirohydrochlorin(8-) in the cytosol. S-Adenosyl-L-methionine:uroporphyrin-III C-methyltransferase (1.3.1.76), encoded by KEY75543.1.
- 2 H+ + NADH(2-) + dioxygen + salicylate → Catechol + CO2 + H2O + NAD(1-) in the cytosol. salicylate.NADH:oxygen oxidoreductase (1-hydroxylating. decarboxylating) (1.14.13.1), encoded by KEY82340.1 or KEY80286.1.
- H2O + NAD(1-) + L-saccharopinate → 2-oxoglutarate + H+ + L-lysinium + NADH(2-) in the cytosol. N6-(L-1.3-Dicarboxypropyl)-L-lysine:NAD+ oxidoreductase (L-lysine-forming) (1.5.1.7), encoded by KEY79490.1.
- ATP(4-) + L-lysinium + TRNA(Lys) → AMP(2-) + Lys-tRNA(Lys) + diphosphate(3-) in the cytosol. L-lysine:tRNALys ligase (AMP-forming) (6.1.1.6), encoded by KEY80936.1.
- (S)-1-pyrroline-5-carboxylate + 2 H+ + NADH(2-) → NAD(1-) + L-proline zwitterion in the cytosol. L-Proline:NAD+ 5-oxidoreductase (1.5.1.2), encoded by KEY81824.1 or KEY75595.1.
- NAD(1-) + phosphate → ADP-D-ribose 1',2'-cyclic phosphate(3-) + H2O + nicotinamide in the cytosol. 2'-phosphotransferase (2.7.1.160), encoded by KEY75568.1.
- ADP-D-ribose 1',2'-cyclic phosphate(3-) + H2O → ADP ribose 1''-phosphate + H+ in the cytosol. phosphohydrolase (3.1.4.-), no gene assigned.
- ATP(4-) + NAD(1-) → ADP(3-) + H+ + NADP(3-) in the cytosol. ATP:NAD+ 2'-phosphotransferase (2.7.1.23), encoded by KEY82195.1.
- H2O + NAD(1-) → AMP(2-) + 2 H+ + NMN(-) in the cytosol. NAD+ phosphohydrolase (3.6.1.9|3.6.1.22), encoded by KEY75672.1.
- ATP(4-) + H+ + NMN(-) → NAD(1-) + diphosphate(3-) in the cytosol. ATP:nicotinamide-nucleotide adenylyltransferase (2.7.7.1|2.7.7.18), encoded by KEY78686.1 or KEY76050.1 or KEY77548.1.
- trans-cinnamate(1-) + 2 H2O + NAD(1-) → acetate + benzoate(1-) + 2 H+ + NADH(2-) in the cytosol. trans-cinnamate beta-oxidation, three-step reaction (addition of water, oxidation, cleavage) (4.2.1.17|1.1.1.35|2.3.1.169, encoded by KEY75796.1 or KEY77470.1.
- benzoate(1-) + H+ + NADPH(4-) + dioxygen → H2O + NADP(3-) + salicylate in the cytosol. benzoate.NADPH:oxygen oxidoreductase (2-hydroxylating) (1.14.13.-), no gene assigned.
- benzoate(1-) + H+ + NADPH(4-) + dioxygen → 4-hydroxybenzoate + H2O + NADP(3-) in the cytosol. (1.14.13.12), encoded by KEY81866.1.
- ATP(4-) + NADH(2-) → ADP(3-) + H+ + NADPH(4-) in the cytosol. ATP:NADH 2'-phosphotransferase (2.7.1.86), encoded by KEY77396.1.
- 3-dehydrosphinganinium(1+) + H+ + NADPH(4-) → NADP(3-) + sphinganine(1+) in the cytosol. Sphinganine:NADP+ 3-oxidoreductase (1.1.1.102), encoded by KEY81064.1.
- sphinganine(1+) + tetracosanoyl-CoA → ceramide A (C24) + coenzyme A(4-) + H+ in the cytosol. acyl-CoA:sphingosine N-acyltransferase (2.3.1.24|2.3.1.291), encoded by KEY80091.1.
- ceramide A (C24) + 2 ferrocytochrome b5 + 2 H+ + dioxygen → ceramide B (C24) + 2 ferricytochrome b5 + H2O in the cytosol. dihydroceramide.ferrocytochrome b5:oxygen oxidoreductase (4.5-dehydrogenating) (1.14.19.17), encoded by KEY77721.1.
- ceramide A (C24) + H2O → sphinganine(1+) + lignocerate in the cytosol. N-Acylsphingosine amidohydrolase (3.5.1.23), encoded by KEY81954.1.
- ATP(4-) + sphinganine(1+) → ADP(3-) + H+ + sphinganine 1-phosphate in the cytosol. ATP:sphinganine 1-phosphotransferase (2.7.1.91), encoded by KEY81016.1.
- H2O + sphinganine 1-phosphate → phosphate + sphinganine(1+) in the cytosol. 3-sn-phosphatidate phosphohydrolase (3.1.3.4), encoded by KEY79312.1.
- sphinganine 1-phosphate → O-phosphonatoethanaminium(1-) + hexadecanal in the cytosol. Sphinganine-1-phosphate pamlmitaldehyde-lyase (4.1.2.27), encoded by KEY75800.1.
- CTP(4-) + O-phosphonatoethanaminium(1-) + H+ → CDP-ethanolamine(1-) + diphosphate(3-) in the cytosol. CTP:ethanolamine-phosphate cytidylyltransferase (2.7.7.14), encoded by KEY83639.1.